EMBL GEMs Veillonella parvula DSM 2008: Amino acids and related molecules
Organism: Veillonella parvula DSM 2008
11 reactions and 9 genes.
The model file names no subsystems; reactions are grouped by the subsystem or pathway that their identifiers have in BiGG, VMH, KEGG or MetaCyc, so a group may be only a fragment of its pathway.

1. Dihydroxy acid dehydratase  2 3 dihydroxy 3 methylpentanoate (DHAD3)
   (R)-2,3-Dihydroxy-3-methylpentanoate → H2O + R 2 Oxo 3 methylpentanoate  (cytosol)
   Genes: ilvD

2. Isoleucine dehydrogenase (ILEDHr), EC 1.4.1.20, 1.4.1.9
   H2O + L-Isoleucine + NAD+ ⇌ H+ + NADH + Ammonium + R 2 Oxo 3 methylpentanoate  (cytosol)

3. Imidazole glycerol 3 phosphate synthase (IG3PS_1), EC 2.4.2.-, 4.1.3.-, 4.3.2.
   L-Glutamine + 5-[(5-phospho-1-deoxyribulos-1-ylamino)methylideneamino]-1-(5-phosphoribosyl)imidazole-4-carboxamide → 5-Amino-1-(5-Phospho-D-ribosyl)imidazole-4-carboxamide + D-erythro-1-(Imidazol-4-yl)glycerol 3-phosphate + L-Glutamate + 2 H+  (cytosol)
   Genes: hisF

4. Imidazoleglycerol phosphate dehydratase (IGPDH_1), EC 4.2.1.19
   D-erythro-1-(Imidazol-4-yl)glycerol 3-phosphate + H+ → H2O + 3-(Imidazol-4-yl)-2-oxopropyl phosphate  (cytosol)
   Genes: hisB

5. Histidinol phosphate transaminase (HSTPTr), EC 2.6.1.9
   L-Glutamate + 3-(Imidazol-4-yl)-2-oxopropyl phosphate → 2-Oxoglutarate + H+ + L-Histidinol phosphate  (cytosol)
   Genes: hisC or hisH

6. Ornithine transacetylase (ORNTAC_1), EC 2.3.1.35
   N2-Acetyl-L-ornithine + L-Glutamate ⇌ N-Acetyl-L-glutamate + L Ornithine  (cytosol)

7. Ornithine carbamoyltransferase (OCBT_1), EC 2.1.3.3
   Carbamoyl phosphate + L Ornithine ⇌ L-Citrulline + H+ + Phosphate  (cytosol)
   Genes: ygeW

8. Phosphoribosyl AMP cyclohydrolase (PRAMPC_1), EC 3.5.4.19
   H+ + H2O + 1-(5-Phosphoribosyl)-AMP → 1-(5-Phosphoribosyl)-5-[(5-phosphoribosylamino)methylideneamino]imidazole-4-carboxamide  (cytosol)
   Genes: hisI

9. Tryptophanase  L cysteine (TRPAS1), EC 4.4.1.1, 4.4.1.28, 4.4.1.8
   L-Cysteine + H2O → H+ + Hydrogen sulfide + Ammonium + Pyruvate  (cytosol)
   Genes: CKV63_RS01330

10. L methionine R oxide reductase  trdrd (METSR_R1)
   Reduced thioredoxin + L methionine R oxide → H2O + L-Methionine + Oxidized thioredoxin  (cytosol)
   Genes: msrB

11. L methionine R oxide  H2O2 (METSR_R2)
   Hydrogen peroxide + L-Methionine → H2O + L methionine R oxide  (cytosol)
   Genes: msrB

Genes: ilvD, hisC, hisH, hisF, hisB, msrB, ygeW, hisI, CKV63_RS01330